Organism: Escherichia coli DORA_B_14
Category: Metabolite Pathway / Metabolic

Description
Phospholipids are membrane components in E. coli. The major phospholipids of E. coli are phosphatidylethanolamine, phosphatidylglycerol, and cardiolipin. All phospholipids contain sn-glycerol-3-phosphate esterified with fatty acids at the sn-1 and sn-2 positions. The reaction starts from a glycerone phosphate (dihydroxyacetone phosphate) produced in glycolysis. The glycerone phosphate is transformed into an sn-glycerol 3-phosphate (glycerol 3 phosphate) by NADPH-driven glycerol-3-phosphate dehydrogenase. sn-Glycerol 3-phosphate is transformed to a 1-acyl-sn-glycerol 3-phosphate (lysophosphatidic acid). This can be achieved by an sn-glycerol-3-phosphate acyltransferase that interacts either with a long-chain acyl-CoA or with an acyl-[acp]. The 1-acyl-sn-glycerol 3-phosphate is transformed into a 1,2-diacyl-sn-glycerol 3-phosphate (phosphatidic acid) through a 1-acylglycerol-3-phosphate O-acyltransferase. This compound is then converted into a CPD-diacylglycerol through a CTP phosphatidate cytididyltransferase. CPD-diacylglycerol can be transformed either into an L-1-phosphatidylserine or an L-1-phosphatidylglycerol-phosphate through a phosphatidylserine synthase or a phosphatidylglycerophosphate synthase, respectively. The L-1-phosphatidylserine transforms into L-1-phosphatidylethanolamine through a phosphatidylserine decarboxylase. On the other hand, L-1-phosphatidylglycerol-phosphate gets transformed into an L-1-phosphatidyl-glycerol through a phosphatidylglycerophosphatase. These 2 products combine to produce a cardiolipin and an ethanolamine. The L-1 phosphatidyl-glycerol can also interact with cardiolipin synthase resulting in a glycerol and a cardiolipin.

References
PMID 8041620, PMID 9278503, PMID 16738553, PMID 10074094, PMID 6251087, PMID 6997313, PMID 1557036, PMID 2995358, PMID 2002065, PMID 9205837, PMID 3042771, PMID 7610040, PMID 3003065, PMID 8195097, PMID 9097040, PMID 2846511, PMID 8940025

Pathway: Cardiolipin Biosynthesis CL(4:0/16:1(9Z)/4:0/16:1(9Z)) (SMP0671528)